One subsystem of 163_or_mb1_mdr_rdr_dp_mb2_lib_bz_fix (JorgeAEP/JorgeEspejel_MasterThesis), a genome-scale metabolic model of an organism or community that the file does not name: 16 reactions and 26 genes.
The model file names no subsystems; reactions are grouped by the subsystem or pathway that their identifiers have in BiGG, VMH, KEGG or MetaCyc, so a group may be only a fragment of its pathway.

- 2,3-diketo-5-methylthio-1-phosphopentane ⇌ 2-Hydroxy-3-keto-5-methylthiopentenyl-1-phosphate in the cytosol. 2;3-diketo-5-methylthiopentyl-1-phosphate enolase (EC 3.1.3.77, 5.3.2.5), no gene assigned.
- H2O + 2-Hydroxy-3-keto-5-methylthiopentenyl-1-phosphate ⇌ 1,2-Dihydroxy-5-(methylthio)pent-1-en-3-one + Phosphate in the cytosol. 2-hydroxy-3-keto-5-methylthiopentenyl-1-phosphate phosphatase (EC 3.1.3.77, 3.1.3.87), no gene assigned.
- Acetyl-CoA + L-Homoserine → O Acetyl L homoserine + CoA in the cytosol. Homoserine O trans acetylase (EC 2.3.1.31), encoded by PLDIME_02539 and PLDIME_02540.
- O Acetyl L homoserine + Hydrogen sulfide → Acetate + H+ + L-Homocysteine in the cytosol. O acetylhomoserine  thiol  lyase (EC 2.5.1.49), encoded by PLDIME_04219.
- S-Adenosyl-L-homocysteine + H2O ⇌ Adenosine + L-Homocysteine in the cytosol. Adenosylhomocysteinase (EC 3.3.1.1), encoded by PLDIME_02588.
- L-Homocysteine + L-Serine → L-Cystathionine + H2O in the cytosol. Cystathionine beta synthase (EC 4.2.1.22), encoded by PLDIME_02218 or PLDIME_04489.
- L-Cystathionine + H2O → 2-Oxobutanoate + L-Cysteine + Ammonium in the cytosol. Cystathionine g lyase (EC 4.4.1.1), encoded by PLDIME_04488.
- L-Cystathionine + H2O → L-Homocysteine + Ammonium + Pyruvate in the cytosol. Cystathionine b-lyase (EC 4.4.1.8), encoded by PLDIME_04996.
- S-Adenosyl-L-methionine + L-Homocysteine → S-Adenosyl-L-homocysteine + H+ + L-Methionine in the cytosol. Homocysteine S-methyltransferase (EC 2.1.1.10), encoded by PLDIME_02218 or PLDIME_03279.
- S-Adenosyl-L-methionine + Cytosine ⇌ 5-Methylcytosine + S-Adenosyl-L-homocysteine + H+ in the cytosol. Cytosine 5 methyltransferase (EC 2.1.1.37), encoded by PLDIME_01378 or PLDIME_01379 or PLDIME_04689.
- ATP + H2O + L-Methionine → S-Adenosyl-L-methionine + Phosphate + Diphosphate in the cytosol. Methionine adenosyltransferase (EC 2.5.1.6), encoded by PLDIME_02631 or PLDIME_03102.
- Hydrogen peroxide + L-Methionine → H2O + L-Methionine Sulfoxide in the cytosol. Methionine oxidation (spontaneous), spontaneous (no gene).
- L-Methionine Sulfoxide + Reduced thioredoxin → H2O + L-Methionine + Oxidized thioredoxin in the cytosol. L-methionine-S-oxide reductase (EC 1.8.4.13, 1.8.4.14), encoded by PLDIME_01129 or PLDIME_03719 or PLDIME_03948 or PLDIME_05990 or (PLDIME_01129 and PLDIME_03719) or (PLDIME_01672 and PLDIME_01692) or (PLDIME_01672 and PLDIME_02411) or (PLDIME_01672 and PLDIME_02886) or (PLDIME_01692 and PLDIME_03904) or (PLDIME_02411 and PLDIME_03904) or (PLDIME_02886 and PLDIME_03904).
- Hydrogen peroxide + L-Methionine → H2O + L-methionine-R-sulfoxide in the cytosol. Methionine oxidation 2 (spontaneous), spontaneous (no gene).
- L-methionine-R-sulfoxide + Reduced thioredoxin → H2O + L-Methionine + Oxidized thioredoxin in the cytosol. L-methionine-R-sulfoxide reductase (EC 1.8.4.14), encoded by PLDIME_01129 or PLDIME_03719 or PLDIME_03899 or (PLDIME_01672 and PLDIME_01692) or (PLDIME_01672 and PLDIME_02411) or (PLDIME_01672 and PLDIME_02886) or (PLDIME_01692 and PLDIME_03904) or (PLDIME_02411 and PLDIME_03904) or (PLDIME_02886 and PLDIME_03904) or (PLDIME_03719 and PLDIME_03899) or (PLDIME_03899 and PLDIME_03948).
- 5-Methyltetrahydrofolate + L-Homocysteine → H+ + L-Methionine + 5,6,7,8-Tetrahydrofolate in the cytosol. Methionine synthase (EC 2.1.1.13), encoded by PLDIME_03385 or PLDIME_04614.

Genes: PLDIME_02588, PLDIME_04219, PLDIME_04488, PLDIME_04996, PLDIME_02218, PLDIME_04489, PLDIME_01378, PLDIME_01379, PLDIME_04689, PLDIME_03279, PLDIME_02539, PLDIME_02540, PLDIME_02631, PLDIME_03102, PLDIME_03385, PLDIME_04614, PLDIME_01129, PLDIME_03719, PLDIME_03948, PLDIME_05990, PLDIME_01672, PLDIME_01692, PLDIME_02411, PLDIME_02886, PLDIME_03904, PLDIME_03899

Subsystem: Methionine Metabolism